Ascorbate and aldarate metabolism in Salmonella enterica subsp enterica serovar Enteritidis str CVM 69 4941
Subsystem of AGORA2 Salmonella enterica subsp enterica serovar Enteritidis str CVM 69 4941, a genome-scale metabolic model of Salmonella enterica subsp enterica serovar Enteritidis str CVM 69 4941, version 2.01. It holds 6 reactions and 4 genes.

1. L-ascorbate 6-phosphate lactonase (ASCBPL), EC 3.1.1.-
   L-ascorbate-6-phosphate + H2O → 3-keto-L-gulonate-6-phosphate + H+  (cytosol)
   Genes: SEEE4941_RS37065

2. galactarate dehydratase (GALCTD), EC 4.2.1.42
   D-Galactarate → 5-Dehydro-4-deoxy-D-glucarate + H2O  (cytosol)
   Genes: SEEE4941_RS40870

3. 5-dehydro-4-deoxyglucarate aldolase (GLCRAL), EC 4.1.2.20
   5-Dehydro-4-deoxy-D-glucarate → 2-Hydroxy-3-oxopropanoate + Pyruvate  (cytosol)
   Genes: SEEE4941_RS40875

4. 2-dehydro-3-deoxyglucarate aldolase (EC 4.1.2.20) (2DH3DGLCA)
   2-Hydroxy-3-oxopropanoate + Pyruvate ⇌ 2-Dehydro-3-deoxy-D-glucarate  (cytosol)
   Genes: SEEE4941_RS40875

5. glucarate dehydratase (GLCRD), EC 4.2.1.40
   D-glucarate(2-) → 5-Dehydro-4-deoxy-D-glucarate + H2O  (cytosol)
   Genes: SEEE4941_RS45385

6. D-glucarate hydro-lyase (GLCRHL), EC 4.2.1.40
   D-glucarate(2-) → 2-Dehydro-3-deoxy-D-glucarate + H2O  (cytosol)
   Genes: SEEE4941_RS45385